D-Alanine metabolism in Eggerthella lenta DSM 2243
Subsystem of 479437.5 (emmamglass/PATHGENN), a genome-scale metabolic model of Eggerthella lenta DSM 2243. It holds 3 reactions and 9 genes.
The model file names no subsystems; reactions are grouped by the subsystem or pathway that their identifiers have in BiGG, VMH, KEGG or MetaCyc, so a group may be only a fragment of its pathway.
The model names genes by KEGG entries, such as ele:Elen_2785. These are probably homologs, not this organism's own genes.

1. ALAR (rxn38030_c), EC 5.1.1.1
   L-Alanine <=> D-Alanine  (cytosol)
   Genes: ele:Elen_2785

2. D-Alanine:poly(ribitol phosphate) ligase (AMP-forming) (rxn06227_c), EC 6.1.1.13
   D-Alanine + (Ribitol phosphate)n + ATP <=> O-D-Alanyl-poly(ribitol phosphate) + PPi + AMP + H+  (cytosol)
   Genes: cgo:Corgl_0445 or cct:CC1_17270 or ele:Elen_1791 or ele:Elen_1793 or cgo:Corgl_0447

3. ALAALAr (rxn38070_c), EC 6.3.2.4
   ATP + 2 D-Alanine => ADP + Phosphate + H+ + Ala-Ala  (cytosol)
   Genes: ele:Elen_3114 or ele:Elen_2988 or emt:CPZ25_010890